Path2Models BMID000000142403: Pyrimidine metabolism
Organism: Mycoplasma putrefaciens Mput9231
44 reactions and 28 genes.
The model assigns no subsystems; reactions are grouped by the KEGG pathway of their KEGG reaction, so a group may be only a fragment of its pathway. Arrows are two-way because the pipeline did not curate directions.

reaction | equation | compartment | EC | gene rule | PMID
MNXR56029_i: ATP:UMP phosphotransferase | UDP + ADP <=> ATP + UMP(2-) | intracellular | 2.7.4.14, 2.7.4.22, 2.7.4.25, 2.7.4.4 | MPUT9231_4550 or MPUT9231_2490 | -
MNXR56037_i: UMP:diphosphate phospho-alpha-D-ribosyltransferase | uracil + 5-phosphoribosyl diphosphate <=> diphosphate(3-) + UMP(2-) | intracellular | 2.4.2.9 | MPUT9231_6690 | -
MNXR59158_i: UTP:RNA uridylyltransferase | diphosphate(3-) + A 3'-phosphopolynucleotide <=> UTP (3-) + A 3'-phosphopolynucleotide | intracellular | 2.7.7.48, 2.7.7.52, 2.7.7.6 | MPUT9231_0390 or MPUT9231_5780 or MPUT9231_6750 or MPUT9231_6760 | -
MNXR59157_i: CTP:RNA cytidylyltransferase (DNA-directed) | A 3'-phosphopolynucleotide + CTP(3-) <=> diphosphate(3-) + A 3'-phosphopolynucleotide | intracellular | 2.7.7.48, 2.7.7.6 | MPUT9231_0390 or MPUT9231_5780 or MPUT9231_6750 or MPUT9231_6760 | -
MNXR14584_i: Deoxycytidine triphosphate:DNA deoxynucleotidyltransferase (DNA-directed) | diphosphate(3-) + DNA <=> dCTP(3-) + DNA | intracellular | 2.7.7.7 | MPUT9231_0080 or MPUT9231_0110 or MPUT9231_3060 or MPUT9231_3450 or MPUT9231_5470 or MPUT9231_5480 or MPUT9231_6580 or MPUT9231_7400 | -
MNXR59354_i: dCTP:uridine 5'-phosphotransferase | 2 H(+) + dCDP + UMP(2-) <=> uridine + dCTP(3-) | intracellular | 2.7.1.48 | MPUT9231_3770 | -
MNXR59359_i: dCTP:cytidine 5'-phosphotransferase | 2 H(+) + CMP + dCDP <=> cytidine + dCTP(3-) | intracellular | 2.7.1.48 | MPUT9231_3770 | -
MNXR1376_i: ATP:cytidine 5'-phosphotransferase | H(+) + CMP + ADP <=> ATP + cytidine | intracellular | 2.7.1.-, 2.7.1.48, 2.7.1.76 | MPUT9231_3770 | -
MNXR59163_i: UTP:cytidine 5'-phosphotransferase | 2 H(+) + UDP + CMP <=> UTP (3-) + cytidine | intracellular | 2.7.1.48 | MPUT9231_3770 | -
MNXR55181_i: GTP:cytidine 5'-phosphotransferase | H(+) + cytidine + GTP <=> H(+) + GDP(2-) + CMP | intracellular | 2.7.1.-, 2.7.1.48 | MPUT9231_3770 | -
MNXR56043_i: GTP:uridine 5'-phosphotransferase | H(+) + uridine + GTP <=> H(+) + GDP(2-) + UMP(2-) | intracellular | 2.7.1.48 | MPUT9231_3770 | -
MNXR5306_i: ATP:uridine 5'-phosphotransferase | H(+) + ADP + UMP(2-) <=> uridine + ATP | intracellular | 2.7.1.48 | MPUT9231_3770 | -
MNXR59210_i: UTP:uridine 5'-phosphotransferase | 2 H(+) + UDP + UMP(2-) <=> UTP (3-) + uridine | intracellular | 2.7.1.48 | MPUT9231_3770 | -
MNXR56044_i: ITP:uridine 5'-phosphotransferase | 2 H(+) + UMP(2-) + IDP <=> uridine + ITP(3-) | intracellular | 2.7.1.48 | MPUT9231_3770 | -
MNXR59209_i: ITP:cytidine 5'-phosphotransferase | 2 H(+) + CMP + IDP <=> cytidine + ITP(3-) | intracellular | 2.7.1.48 | MPUT9231_3770 | -
MNXR59265_i: dATP:cytidine 5'-phosphotransferase | H(+) + CMP + dADP <=> dATP + cytidine | intracellular | 2.7.1.48 | MPUT9231_3770 | -
MNXR59318_i: dGTP:cytidine 5'-phosphotransferase | 2 H(+) + CMP + dGDP <=> cytidine + dGTP(3-) | intracellular | 2.7.1.48 | MPUT9231_3770 | -
MNXR59319_i: dTTP:cytidine 5'-phosphotransferase | 2 H(+) + dTDP + CMP <=> cytidine + dTTP(3-) | intracellular | 2.7.1.48 | MPUT9231_3770 | -
MNXR59360_i: dUTP:cytidine 5'-phosphotransferase | 2 H(+) + CMP + dUDP <=> cytidine + dUTP(3-) | intracellular | 2.7.1.48 | MPUT9231_3770 | -
MNXR1374_i: Cytidine aminohydrolase | H(+) + H2O + cytidine <=> NH4(+) + uridine | intracellular | 3.5.4.5 | MPUT9231_5840 | -
MNXR1317_i: UTP:ammonia ligase (ADP-forming) | 2 H(+) + CTP(3-) + ADP + phosphate <=> UTP (3-) + NH4(+) + ATP | intracellular | 6.3.4.2 | MPUT9231_0400 | -
MNXR1461_i: dCMP aminohydrolase | H(+) + H2O + dCMP(2-) <=> NH4(+) + dUMP | intracellular | 3.5.4.12, 3.5.4.14 | MPUT9231_3590 | -
MNXR56041_i: ATP:dUMP phosphotransferase | dUDP + ADP <=> dUMP + ATP | intracellular | 2.7.4.14, 2.7.4.22, 2.7.4.25, 2.7.4.4, 2.7.4.9, 2.7.4.- | MPUT9231_0100 | -
MNXR1812_i: ATP:deoxyuridine 5'-phosphotransferase | H(+) + dUMP + ADP <=> ATP + 2'-deoxyuridine | intracellular | 2.7.1.21, 2.7.1.76 | MPUT9231_0450 | -
MNXR1478_i: Deoxycytidine aminohydrolase | H(+) + H2O + 2'-deoxycytidine <=> NH4(+) + 2'-deoxyuridine | intracellular | 3.5.4.14, 3.5.4.5 | MPUT9231_5840 | -
MNXR1813_i: deoxyuridine:orthophosphate 2-deoxy-D-ribosyltransferase | 2'-deoxyuridine + phosphate <=> uracil + 2-deoxy-alpha-D-ribose 1-phosphate(2-) | intracellular | 2.4.2.1, 2.4.2.2, 2.4.2.23, 2.4.2.4 | MPUT9231_6220 | -
MNXR1816_i: dUTP nucleotidohydrolase | H2O + dUTP(3-) <=> H(+) + diphosphate(3-) + dUMP | intracellular | 3.6.1.19, 3.6.1.23 | MPUT9231_4520 | -
MNXR14585_i: deoxythymidine triphosphate:DNA deoxynucleotidyltransferase (DNA-directed) | diphosphate(3-) + DNA <=> dTTP(3-) + DNA | intracellular | 2.7.7.7 | MPUT9231_0080 or MPUT9231_0110 or MPUT9231_3060 or MPUT9231_3450 or MPUT9231_5470 or MPUT9231_5480 or MPUT9231_6580 or MPUT9231_7400 | -
MNXR59320_i: dTTP:uridine 5'-phosphotransferase | 2 H(+) + dTDP + UMP(2-) <=> uridine + dTTP(3-) | intracellular | 2.7.1.48 | MPUT9231_3770 | -
MNXR59266_i: dATP:uridine 5'-phosphotransferase | H(+) + dADP + UMP(2-) <=> dATP + uridine | intracellular | 2.7.1.48 | MPUT9231_3770 | -
MNXR59295_i: dGTP:uridine 5'-phosphotransferase | 2 H(+) + dGDP + UMP(2-) <=> uridine + dGTP(3-) | intracellular | 2.7.1.48 | MPUT9231_3770 | -
MNXR59355_i: dUTP:uridine 5'-phosphotransferase | 2 H(+) + dUDP + UMP(2-) <=> uridine + dUTP(3-) | intracellular | 2.7.1.48 | MPUT9231_3770 | -
MNXR3903_i: Uridine triphosphate pyrophosphohydrolase | H(+) + diphosphate(3-) + UMP(2-) <=> UTP (3-) + H2O | intracellular | 3.1.3.31, 3.1.4.1, 3.6.1.19, 3.6.1.23, 3.6.1.8, 3.6.1.9 | MPUT9231_4520 | -
MNXR32700_i: UTP:L-glutamine amido-ligase (ADP-forming) | 2 H(+) + CTP(3-) + ADP + L-glutamate + phosphate <=> UTP (3-) + H2O + ATP + L-glutamine zwitterion | intracellular | 6.3.4.2 | MPUT9231_0400 | -
MNXR4547_i: Cytidine:orthophosphate alpha-D-ribosyltransferase | cytidine + phosphate <=> alpha-D-ribose 1-phosphate(2-) + cytosine | intracellular | 2.4.2.2 | MPUT9231_5670 or MPUT9231_6210 | -
MNXR57736_i: Cytidine ribohydrolase | H2O + cytidine <=> beta-D-ribose + cytosine | intracellular | 3.2.2.1, 3.2.2.3, 3.2.2.8 | MPUT9231_5670 or MPUT9231_6210 | -
MNXR55182_i: ATP:CMP phosphotransferase | CDP + ADP <=> ATP + CMP | intracellular | 2.7.4.14, 2.7.4.25, 2.7.4.3 | MPUT9231_2490 | -
MNXR55303_i: ATP:dTMP phosphotransferase | dTDP + ADP <=> dTMP + ATP | intracellular | 2.7.4.12, 2.7.4.9 | MPUT9231_0100 | -
MNXR5091_i: ATP:thymidine 5'-phosphotransferase | H(+) + dTMP + ADP <=> ATP + thymidine | intracellular | 2.7.1.21 | MPUT9231_0450 | -
MNXR55892_i: 2'-Deoxyuridine 5'-diphosphate:oxidized-thioredoxin 2'-oxidoreductase | thioredoxin + UDP <=> thioredoxin disulfide + H2O + dUDP | intracellular | 1.17.4.1 | MPUT9231_0580 or MPUT9231_0600 | -
MNXR5117_i: NADPH:oxidized-thioredoxin oxidoreductase | H(+) + thioredoxin disulfide + NADPH <=> thioredoxin + NADP(+) | intracellular | 1.6.4.5, 1.8.1.9 | MPUT9231_6390 | -
MNXR55890_i: 2'-Deoxycytidine diphosphate:oxidized-thioredoxin 2'-oxidoreductase | thioredoxin + CDP <=> thioredoxin disulfide + H2O + dCDP | intracellular | 1.17.4.1 | MPUT9231_0580 or MPUT9231_0600 | -
MNXR55188_i: ATP:dCMP phosphotransferase | dCDP + ADP <=> dCMP(2-) + ATP | intracellular | 2.7.4.14, 2.7.4.25, 2.7.4.- | MPUT9231_2490 | -
MNXR55753_i: dCDP nucleotidohydrolase | H2O + dCDP <=> H(+) + dCMP(2-) + phosphate | intracellular | 3.6.1.12, 3.6.1.15, 3.6.1.19, 3.6.1.6, 3.6.1.9 | MPUT9231_2490 | -